# Oxidative phosphorylation - Novosphingobium sp. ES2-1
KEGG pathway novo00190
Organism: Novosphingobium sp. ES2-1 (Prokaryotes > Bacteria > Alphaproteobacteria > Novosphingobium)
The steps and any description are KEGG's general ones. This genome's genes are matched to them by orthology.
Only part of this genome's gene assignments is listed here.
Class: Metabolism > Energy metabolism

Reactions
Succinate + Quinone => Fumarate + Hydroquinone. Quinone + Succinate <=> Hydroquinone + Fumarate (R02164, EC 1.3.5.1). Catalysed by succinate dehydrogenase flavoprotein subunit: IM701_09055; succinate dehydrogenase iron-sulfur subunit: IM701_05830; succinate dehydrogenase cytochrome b subunit: sdhC (IM701_09065); succinate dehydrogenase membrane anchor subunit: sdhD (IM701_09060).
Ubiquinone + NADH + H+ => Ubiquinol + NAD+. Ubiquinone + NADH + H+ + 4 H+ <=> Ubiquinol + NAD+ + 4 H+ (R11945, EC 7.1.1.2). Catalysed by NADH-quinone oxidoreductase subunit A: IM701_05930; NADH-quinone oxidoreductase subunit B: IM701_05935; NADH-quinone oxidoreductase subunit C: IM701_05940; NADH-quinone oxidoreductase subunit D: IM701_05945; NADH-quinone oxidoreductase subunit E: IM701_05960; NADH-quinone oxidoreductase subunit F: nuoF (IM701_05965); NADH-quinone oxidoreductase subunit G: IM701_05970; NADH-quinone oxidoreductase subunit H: nuoH (IM701_05975); NADH-quinone oxidoreductase subunit I: nuoI (IM701_05980); NADH-quinone oxidoreductase subunit J: IM701_05985; NADH-quinone oxidoreductase subunit K: nuoK (IM701_05990); NADH-quinone oxidoreductase subunit L: nuoL (IM701_05995); NADH-quinone oxidoreductase subunit M: IM701_06000; NADH-quinone oxidoreductase subunit N: nuoN (IM701_06005).

Other genes on the map
ccoN (IM701_05190): (GenBank) cytochrome-c oxidase, cbb3-type subunit I [K00404; EC 7.1.1.9]
ccoO (IM701_05195): cytochrome c oxidase cbb3-type subunit II [K00405]
ccoP (IM701_05205): cytochrome c oxidase cbb3-type subunit III [K00406]
petA (IM701_01185): (GenBank) ubiquinol-cytochrome c reductase iron-sulfur subunit [K00411; EC 7.1.1.8]
IM701_03795: cytochrome ubiquinol oxidase subunit I [K00425; EC 7.1.1.7]
cydB (IM701_03800): (GenBank) cytochrome d ubiquinol oxidase subunit II [K00426; EC 7.1.1.7]
IM701_04750: RNA degradosome polyphosphate kinase [K00937; EC 2.7.4.1]
ppa (IM701_14055): (GenBank) inorganic diphosphatase [K01507; EC 3.6.1.1]
IM701_11510: hypothetical protein [K02109]
IM701_11520: F0F1 ATP synthase subunit C [K02110]
IM701_05445: F0F1 ATP synthase subunit alpha [K02111; EC 7.1.2.2, 7.2.2.1]
atpD (IM701_05435): (GenBank) F0F1 ATP synthase subunit beta [K02112; EC 7.1.2.2, 7.2.2.1]
IM701_05430: ATP synthase F1 subunit epsilon [K02114]
IM701_03255: protoheme IX farnesyltransferase [K02257; EC 2.5.1.141]
IM701_03265: cytochrome c oxidase assembly protein [K02258]
IM701_00515: COX15\/CtaA family protein [K02259; EC 1.17.99.9]
ctaD (IM701_03250): (GenBank) cytochrome c oxidase subunit I [K02274; EC 7.1.1.9]
coxB (IM701_03245): (GenBank) cytochrome c oxidase subunit II [K02275; EC 7.1.1.9]
IM701_03270: cytochrome c oxidase subunit 3 [K02276; EC 7.1.1.9]
IM701_12395: cytochrome c family protein [K08738]
IM701_17275: c-type cytochrome [K08738]

Modules complete in this genome
Cytochrome c oxidase, cbb3-type (M00156)
NADH:quinone oxidoreductase, prokaryotes (M00144)
Succinate dehydrogenase, prokaryotes (M00149)
Cytochrome bc1 complex respiratory unit (M00151)
Cytochrome c oxidase, prokaryotes (M00155)
F-type ATPase, prokaryotes and chloroplasts (M00157)
